AGORA 1.03 Clostridium botulinum F str. 230613: Starch and sucrose metabolism
Organism: Clostridium botulinum F str. 230613
12 reactions and 10 genes.

reaction | equation | compartment | EC | gene rule | PMID
AMY1e: Alpha-Amylase, Extracellular (Strch1 -> Strch2) | 8 H2O + starch, structure 1 (1,6-{7[1,4-Glc], 4[1,4-Glc]}) -> 8 D-glucose + starch, structure 2 (1,6-{2[1,4-Glc], [1,4-Glc]}) | extracellular space | - | - | -
O16G2e: Oligo-1, 6-Glucosidase (Strch2 ->Strch3), Extracellular | H2O + starch, structure 2 (1,6-{2[1,4-Glc], [1,4-Glc]}) -> D-glucose + Maltose | extracellular space | - | - | -
BGLA: 1,4-beta-D-Glucan glucohydrolase | cellobiose + H2O -> 2 D-glucose | cytosol | 3.2.1.21, 3.2.1.74 | g.3249.peg.2926 or g.3249.peg.2318 | -
MADGBG: beta-glucosidase (methyl-alpha-D-glucoside) | H2O + alpha-Methyl-D-glucoside <-> D-glucose + methanol | cytosol | - | g.3249.peg.2926 or g.3249.peg.2318 | -
MBDGBG: beta-glucosidase | H2O + beta-Methylglucoside <-> D-glucose + methanol | cytosol | - | g.3249.peg.2318 or g.3249.peg.2926 | -
BGLAr: 1,4-beta-D-Glucan glucohydrolase, reversible | cellobiose + H2O <-> 2 beta D-glucose | cytosol | - | g.3249.peg.2926 or g.3249.peg.2318 | -
FFSD: beta-fructofuranosidase | H2O + Sucrose 6-phosphate -> D-Fructose + D-Glucose 6-phosphate | cytosol | 3.2.1.26 | - | -
G16BPS: 3 phospho D glyceroyl phosphate alpha D glucose 1 phosphate 6 phosphotransferase | 3-Phospho-D-glyceroyl phosphate + D-Glucose 1-phosphate <-> 3-Phospho-D-glycerate + Alpha-D-Glucose 1,6-bisphosphate | cytosol | - | g.3249.peg.2364 | -
MALT: Alpha-Glucosidase | H2O + Maltose -> 2 D-glucose | cytosol | 3.2.1.20 | g.3249.peg.985 | -
MALT6PH: maltose-6-phosphate hydrolase | H2O + Maltose 6-phosphate -> D-Glucose 6-phosphate + D-glucose | cytosol | - | g.3249.peg.2033 or g.3249.peg.2645 or g.3249.peg.2932 or g.3249.peg.2866 | -
MALTATr: maltose O-acetyltransferase | Acetyl-CoA + Maltose <-> Acetyl-maltose + CoA | cytosol | 2.3.1.79 | g.3249.peg.682 | -
TRE6PH: trehalose-6-phosphate hydrolase | H2O + alpha,alpha-Trehalose 6-phosphate -> D-Glucose 6-phosphate + D-glucose | cytosol | 3.2.1.122, 3.2.1.93 | g.3249.peg.1550 | -

Genes: g.3249.peg.2926, g.3249.peg.2318, g.3249.peg.2364, g.3249.peg.985, g.3249.peg.2033, g.3249.peg.2645, g.3249.peg.2932, g.3249.peg.2866, g.3249.peg.682, g.3249.peg.1550